PWY66-429 in an organism or community that the file does not name
Subsystem of L_lactis_3A (DriesClose/Validation-PaRMMoSaHN), a genome-scale metabolic model of an organism or community that the file does not name. It holds 9 reactions and 4 genes.

1. Octanoyl-[acyl-carrier protein]:malonyl-[acyl-carrier-protein] C-acyltransferase (decarboxylating) (rxn05343_c0), EC 2.3.1.180
   H+ + Octanoyl-ACP + Malonyl-acyl-carrierprotein- -> CO2 + 3-oxodecanoyl-acp + ACP  (cytosol)
   Genes: EABAIN_03965 or EABAIN_04180 or EABAIN_04200

2. acetyl-CoA:[acyl-carrier-protein] S-acetyltransferase (rxn05349_c0), EC 2.3.1.180
   Acetyl-CoA + ACP <-> CoA + Acetyl-ACP  (cytosol)
   Genes: EABAIN_03965 or EABAIN_04180

3. Acyl-[acyl-carrier-protein]:malonyl-[acyl-carrier-protein] C-acyltransferase (decarboxylating) (rxn05347_c0), EC 2.3.1.180
   H+ + Malonyl-acyl-carrierprotein- + Acetyl-ACP -> CO2 + Acetoacetyl-ACP + ACP  (cytosol)
   Genes: EABAIN_03965 or EABAIN_04180 or EABAIN_04200

4. Malonyl-CoA:[acyl-carrier-protein] S-malonyltransferase (rxn05465_c0), EC 2.3.1.86
   Malonyl-CoA + ACP -> CoA + Malonyl-acyl-carrierprotein-  (cytosol)
   Genes: EABAIN_03965 or EABAIN_04190

5. Tetradecanoyl-[acyl-carrier protein]:malonyl-[acyl-carrier-protein] C-acyltransferase (decarboxylating) (rxn05344_c0), EC 2.3.1.180
   H+ + Myristoyl-ACP + Malonyl-acyl-carrierprotein- -> CO2 + 3-oxohexadecanoyl-acp + ACP  (cytosol)
   Genes: EABAIN_03965 or EABAIN_04180 or EABAIN_04200

6. dodecanoyl-[acyl-carrier-protein]:malonyl-[acyl-carrier-protein] C-acyltransferase (decarboxylating) (rxn05345_c0), EC 2.3.1.180
   H+ + Dodecanoyl-ACP + Malonyl-acyl-carrierprotein- -> CO2 + 3-oxotetradecanoyl-acp + ACP  (cytosol)
   Genes: EABAIN_03965 or EABAIN_04180 or EABAIN_04200

7. butyryl-[acyl-carrier protein]:malonyl-[acyl-carrier-protein] C-acyltransferase (decarboxylating) (rxn05346_c0), EC 2.3.1.180
   H+ + Butyryl-ACP + Malonyl-acyl-carrierprotein- -> CO2 + 3-Oxohexanoyl-[acp] + ACP  (cytosol)
   Genes: EABAIN_03965 or EABAIN_04180 or EABAIN_04200

8. Decanoyl-[acyl-carrier protein]:malonyl-[acyl-carrier-protein] C-acyltransferase (decarboxylating) (rxn05348_c0), EC 2.3.1.180
   H+ + Decanoyl-ACP + Malonyl-acyl-carrierprotein- -> CO2 + 3-oxododecanoyl-acp + ACP  (cytosol)
   Genes: EABAIN_03965 or EABAIN_04180 or EABAIN_04200

9. hexanoyl-[acyl-carrier protein]:malonyl-[acyl-carrier-protein] C-acyltransferase (decarboxylating) (rxn05350_c0), EC 2.3.1.180
   H+ + Hexanoyl-ACP + Malonyl-acyl-carrierprotein- -> CO2 + 3-oxooctanoyl-acp + ACP  (cytosol)
   Genes: EABAIN_03965 or EABAIN_04180 or EABAIN_04200